# Cardiolipin Biosynthesis CL(12:0/i-14:0/15:0/i-24:0) (SMP0267939)

Organism: Mus musculus
Category: Metabolite Pathway / Metabolic

## Description
Cardiolipin (CL) is an important component of the inner mitochondrial membrane where it constitutes about 20% of the total lipid composition. It is essential for the optimal function of numerous enzymes that are involved in mitochondrial energy metabolism (Wikipedia). Cardiolipin biosynthesis occurs mainly in the mitochondria, but there also exists an alternative synthesis route for CDP-diacylglycerol that takes place in the endoplasmic reticulum. This second route may supplement this pathway. All membrane-localized enzymes are coloured dark green in the image. First, dihydroxyacetone phosphate (or glycerone phosphate) from glycolysis is used by the cytosolic enzyme glycerol-3-phosphate dehydrogenase [NAD(+)] to synthesize sn-glycerol 3-phosphate. Second, the mitochondrial outer membrane enzyme glycerol-3-phosphate acyltransferase esterifies an acyl-group to the sn-1 position of sn-glycerol 3-phosphate to form 1-acyl-sn-glycerol 3-phosphate (lysophosphatidic acid or LPA). Third, the enzyme 1-acyl-sn-glycerol-3-phosphate acyltransferase converts LPA into phosphatidic acid (PA or 1,2-diacyl-sn-glycerol 3-phosphate) by esterifying an acyl-group to the sn-2 position of the glycerol backbone. PA is then transferred to the inner mitochondrial membrane to continue cardiolipin synthesis. Fourth, magnesium-dependent phosphatidate cytidylyltransferase catalyzes the conversion of PA into CDP-diacylglycerol. Fifth, CDP-diacylglycerol--glycerol-3-phosphate 3-phosphatidyltransferase synthesizes phosphatidylglycerophosphate (PGP). Sixth, phosphatidylglycerophosphatase and protein-tyrosine phosphatase dephosphorylates PGP to form phosphatidylglycerol (PG). Last, cardiolipin synthase catalyzes the synthesis of cardiolipin by transferring a phosphatidyl group from a second CDP-diacylglycerol to PG. It requires a divalent metal cation cofactor.

## References
PMID 3027100, PMID 3755721, PMID 3015943, PMID 1721057, PMID 16682971, PMID 16141072